One subsystem of AGORA2 Lactobacillus reuteri 100 23, a genome-scale metabolic model of Lactobacillus reuteri 100 23, version 2.01: 3 reactions and 4 genes.
Reactions are grouped by the subsystem they have in other AGORA2 strains.

- D-arabino-6-Phospho-hex-3-ulose ⇌ D-Fructose 6-phosphate in the cytoplasm. 6-phospho-3-hexuloisomerase (EC 5.3.1.27), encoded by WP_003664925.1 or LREU23DRAFT_RS09805 or WP_003666507.1.
- alpha,beta-Dihydroxyethyl-ThDP + formaldehyde ⇌ glycerone + H+ + Thiamine diphosphate in the cytoplasm. alpha,beta-Dihydroxyethyl-TPP:formaldehyde glycolaldehydetransferase, encoded by WP_003663791.1.
- formaldehyde + D-xylulose 5-phosphate(2-) ⇌ glycerone + Glyceraldehyde 3-phosphate in the cytoplasm. D-Xylulose-5-phosphate:formaldehyde glycolaldehydetransferase, encoded by WP_003663791.1.

Genes: WP_003664925.1, LREU23DRAFT_RS09805, WP_003666507.1, WP_003663791.1

Subsystem: Methane metabolism